# Pantothenate and CoA biosynthesis - Corynebacterium urealyticum DSM 7109
KEGG pathway cur00770
Organism: Corynebacterium urealyticum DSM 7109 (Prokaryotes > Bacteria > Actinomycetota > Corynebacterium)
Derived from the reference map by orthology, which does not show that the pathway is active here.
Class: Metabolism > Metabolism of cofactors and vitamins

Pantothenate biosynthesis, valine/L-aspartate => pantothenate (module M00119, complete in this genome)
1. L-Valine <=> 3-Methyl-2-oxobutanoic acid. L-Valine + 2-Oxoglutarate <=> 3-Methyl-2-oxobutanoic acid + L-Glutamate (R01214, EC 2.6.1.42). Catalysed by branched-chain amino acid aminotransferase: cu1244.
2. 3-Methyl-2-oxobutanoic acid => 2-Dehydropantoate. 5,10-Methylenetetrahydrofolate + 3-Methyl-2-oxobutanoic acid + H2O <=> Tetrahydrofolate + 2-Dehydropantoate (R01226, EC 2.1.2.11). Catalysed by 3-methyl-2-oxobutanoate hydroxymethyltransferase: cu1294.
3. 2-Dehydropantoate <=> (R)-Pantoate. (R)-Pantoate + NADP+ <=> 2-Dehydropantoate + NADPH + H+ (R02472, EC 1.1.1.169). Catalysed by 2-dehydropantoate 2-reductase: cu1284.
4. New starting compound: L-Aspartate => beta-Alanine. L-Aspartate <=> beta-Alanine + CO2 (R00489, EC 4.1.1.11). Catalysed by aspartate 1-decarboxylase: cu1692.
5. (R)-Pantoate + beta-Alanine => Pantothenate. ATP + (R)-Pantoate + beta-Alanine <=> AMP + Diphosphate + Pantothenate (R02473, EC 6.3.2.1). Catalysed by pantoate--beta-alanine ligase: cu1693.

Coenzyme A biosynthesis, pantothenate => CoA (module M00120, complete in this genome)
1. Pantothenate => D-4'-Phosphopantothenate. ATP + Pantothenate <=> ADP + D-4'-Phosphopantothenate (R03018, EC 2.7.1.33). Catalysed by type I pantothenate kinase: cu0603.
2. D-4'-Phosphopantothenate => (R)-4'-Phosphopantothenoyl-L-cysteine. CTP + D-4'-Phosphopantothenate + L-Cysteine <=> CMP + Diphosphate + (R)-4'-Phosphopantothenoyl-L-cysteine (R04231, EC 6.3.2.5). Catalysed by phosphopantothenoylcysteine decarboxylase / phosphopantothenate---cysteine ligase: cu0974.
3. (R)-4'-Phosphopantothenoyl-L-cysteine => Pantetheine 4'-phosphate. (R)-4'-Phosphopantothenoyl-L-cysteine <=> Pantetheine 4'-phosphate + CO2 (R03269, EC 4.1.1.36). Catalysed by phosphopantothenoylcysteine decarboxylase / phosphopantothenate---cysteine ligase: cu0974.
4. Pantetheine 4'-phosphate <=> Dephospho-CoA. ATP + Pantetheine 4'-phosphate <=> Diphosphate + Dephospho-CoA (R03035, EC 2.7.7.3). Catalysed by pantetheine-phosphate adenylyltransferase: cu0785.
5. Dephospho-CoA => CoA. ATP + Dephospho-CoA <=> ADP + CoA (R00130, EC 2.7.1.24). Catalysed by dephospho-CoA kinase: cu1132.

Further reactions
* CoA + Apo-[acyl-carrier protein] => Acyl-carrier protein + Adenosine 3',5'-bisphosphate. CoA + Apo-[acyl-carrier protein] <=> Adenosine 3',5'-bisphosphate + Acyl-carrier protein (R01625, EC 2.7.8.7). Catalysed by enterobactin synthetase component D / holo-[acyl-carrier protein] synthase: cu0855.
* Pyruvate => (S)-2-Acetolactate. (S)-2-Acetolactate + CO2 <=> 2 Pyruvate (R00226, EC 2.2.1.6). Catalysed by acetolactate synthase I/II/III large subunit: cu0753; acetolactate synthase I/III small subunit: cu0754.
* (S)-2-Acetolactate => (R)-2,3-Dihydroxy-3-methylbutanoate. (R)-2,3-Dihydroxy-3-methylbutanoate + NADP+ <=> (S)-2-Acetolactate + NADPH + H+ (R04439, EC 1.1.1.86). Catalysed by ketol-acid reductoisomerase: cu0755.
* (R)-2,3-Dihydroxy-3-methylbutanoate => 3-Methyl-2-oxobutanoic acid. (R)-2,3-Dihydroxy-3-methylbutanoate <=> 3-Methyl-2-oxobutanoic acid + H2O (R04441, EC 4.2.1.9). Catalysed by dihydroxy-acid dehydratase: ilvD (cu0750).
* Pantetheine => Pantetheine 4'-phosphate. ATP + Pantetheine <=> ADP + Pantetheine 4'-phosphate (R02971, EC 2.7.1.33). Catalysed by type I pantothenate kinase: cu0603.
* N-((R)-Pantothenoyl)-L-cysteine => (R)-4'-Phosphopantothenoyl-L-cysteine. ATP + N-((R)-Pantothenoyl)-L-cysteine <=> ADP + (R)-4'-Phosphopantothenoyl-L-cysteine (R04391, EC 2.7.1.33). Catalysed by type I pantothenate kinase: cu0603.

Modules complete in this genome
* Valine/isoleucine biosynthesis, pyruvate => valine / 2-oxobutanoate => isoleucine (M00019)
* Pantothenate biosynthesis, valine/L-aspartate => pantothenate (M00119)
* Coenzyme A biosynthesis, pantothenate => CoA (M00120)
